Mada85 (Talon-Jost/SynCom): glycerophosphodiester degradation
Organism: an organism or community that the file does not name
7 reactions.

- Glycerol-3-phosphate + Menaquinone 7 => Glycerone-phosphate + mql7 in the cytosol. glycerol-3-phosphate dehydrogenase (menaquinone 7) (EC 1.1.5.3), no gene assigned.
- Glycerol-3-phosphate + Ubiquinone-8 => Glycerone-phosphate + Ubiquinol-8 in the cytosol. sn-glycerol 3-phosphate:ubiquinone-8 oxidoreductase (EC 1.1.5.3), no gene assigned.
- Glycerol-3-phosphate + Menaquinone 8 => Glycerone-phosphate + Menaquinol 8 in the cytosol. glycerol-3-phosphate dehydrogenase (menaquinone-8) (EC 1.1.5.3), no gene assigned.
- Glycerol-3-phosphate + 2-Demethylmenaquinone 8 => Glycerone-phosphate + 2-Demethylmenaquinol 8 in the cytosol. anaerobic glycerol-3-phosphate dehydrogenase (EC 1.1.5.3), no gene assigned.
- Glycerol-3-phosphate + methylmenaquinone 7 => Glycerone-phosphate + methymenaquinol 7 in the cytosol. glycerol-3-phosphate dehydrogenase (methylmenaquinone 7) (EC 1.1.5.3), no gene assigned.
- Glycerol-3-phosphate + Q => Glycerone-phosphate + QH2 in the cytosol. sn-glycerol 3-phosphate:ubiquinone oxidoreductase (EC 1.1.5.3), no gene assigned.
- Glycerol-3-phosphate + Chinone => Glycerone-phosphate + Quinol in the cytosol. sn-glycerol 3-phosphate:quinone oxidoreductase (EC 1.1.5.3), no gene assigned.